TrH1_transposed_filled_constrained (YahyaFarooqi/AntiGEM): Folate Metabolism
Organism: Bacillus subtilis subsp. subtilis str. 168
8 reactions and 10 genes.
The model file names no subsystems; reactions are grouped by the subsystem or pathway that their identifiers have in BiGG, VMH, KEGG or MetaCyc, so a group may be only a fragment of its pathway.

1. Alkaline phosphatase  Dihydroneopterin, EC 3.1.3.1
   2-Amino-4-hydroxy-6-(erythro-1,2,3-trihydroxypropyl)dihydropteridine triphosphate + 3 H2O -> Dihydroneopterin + 2 H+ + 3 Phosphate  (cytosol)
   Genes: phoA or phoB
   KEGG R04620; MetaNetX MNXR139295

2. Glycolaldehyde dehydrogenase, EC 1.2.1.21
   Glycolaldehyde + H2O + NAD+ -> Glycolate + 2 H+ + NADH  (cytosol)
   Genes: aldY or aldX or dhaS
   Rhea 20004, 20002; KEGG R01333; MetaNetX MNXR100060

3. 2-amino-4-hydroxy-6-hydroxymethyldihydropteridine diphosphokinase
   2 Amino 4 hydroxy 6 hydroxymethyl 7 8 dihydropteridine + ATP -> 2 Amino 4 hydroxy 6 hydroxymethyl 7 8 dihydropteridine diphosphate + AMP + H+  (cytosol)
   Genes: folK
   MetaNetX MNXR138523

4. Dihydropteroate synthase, EC 2.5.1.15
   2 Amino 4 hydroxy 6 hydroxymethyl 7 8 dihydropteridine diphosphate + 4-Aminobenzoate -> Dihydropteroate + Diphosphate  (cytosol)
   Genes: folP
   MetaNetX MNXR143108

5. Methylenetetrahydrofolate dehydrogenase (NADP), EC 1.5.1.5
   5,10-Methylenetetrahydrofolate + NADP+ -> 5,10-Methenyltetrahydrofolate + NADPH  (cytosol)
   Genes: folD
   Rhea 22814, 22813; KEGG R01220; MetaNetX MNXR101749

6. Methenyltetrahydrofolate cyclohydrolase, EC 3.5.4.9, 1.5.1.15
   H2O + 5,10-Methenyltetrahydrofolate -> 10-Formyltetrahydrofolate + H+  (cytosol)
   Genes: folD
   Rhea 23701, 23700; KEGG R01655; MetaNetX MNXR101748

7. Formyltetrahydrofolate deformylase, EC 3.5.1.10
   10-Formyltetrahydrofolate + H2O -> Formate + H+ + 5,6,7,8-Tetrahydrofolate  (cytosol)
   Genes: purU
   Rhea 19833, 19835; KEGG R00944; MetaNetX MNXR99669

8. 5 10 methylenetetrahydrofolatereductase  NADPH, EC 1.5.1.20
   2 H+ + 5,10-Methylenetetrahydrofolate + NADPH -> 5-Methyltetrahydrofolate + NADP+  (cytosol)
   Genes: samT
   Rhea 19817, 19818; KEGG R01224; MetaNetX MNXR101752